One subsystem of Path2Models BMID000000141646, a genome-scale metabolic model of Petrotoga mobilis (strain DSM 10674 / SJ95): 2 reactions and 1 gene.
The model assigns no subsystems; reactions are grouped by the KEGG pathway of their KEGG reaction, so a group may be only a fragment of its pathway. Arrows are two-way because the pipeline did not curate directions.

reaction | equation | compartment | EC | gene rule | PMID
4-(ethylamino)-2-hydroxy-6-(isopropylamino)-1,3,5-triazine ethylaminohydrolase | H2O + 4-amino-6-chloro-1,3,5-triazin-2-ol <-> 2 H(+) + ammelide + Cl(-) | intracellular | 3.5.99.3 | Pmob_1736 | -
4-(Ethylamino)-2-hydroxy-6-(isopropylamino)-1,3,5-triazine ethylaminohydrolase | H(+) + 4-ethylamino-6-isopropylamino-1,3,5-triazin-2-ol + H2O <-> N-isopropylammelide + ethylamine | intracellular | 3.5.99.3 | Pmob_1736 | -

Subsystem: Atrazine degradation